dTDP-D-desosamine biosynthesis in an organism or community that the file does not name
Subsystem of HS (PaulineGHG/aucomana), a genome-scale metabolic model of an organism or community that the file does not name. It holds 3 reactions and 6 genes.

reaction | equation | compartment | EC | gene rule | PMID
TDP-4-keto-6-deoxy-D-glucose transaminase | 2-oxoglutarate + dTDP-viosamine ⇌ L-glutamate + dTDP-4-dehydro-6-deoxy-α-D-glucopyranose | cytosol | - | EcHS_A4008 | -
glucose-1-phosphate thymidylyltransferase | dTTP + H+ + α-D-glucopyranose 1-phosphate → dTDP-α-D-glucose + diphosphate | cytosol | - | (EcHS_A4006 and EcHS_A2181) or (EcHS_A0424) or (EcHS_A2181) or (EcHS_A4006) | -
dTDP-glucose 4,6-dehydratase | dTDP-α-D-glucose → H2O + dTDP-4-dehydro-6-deoxy-α-D-glucopyranose | cytosol | - | (EcHS_A2182) or (EcHS_A4005) | -

Genes: EcHS_A4008, EcHS_A2182, EcHS_A4005, EcHS_A4006, EcHS_A2181, EcHS_A0424